AGORA2 Escherichia coli O104 H4 str H112180282: Pyrimidine catabolism
Organism: Escherichia coli O104 H4 str H112180282
16 reactions and 20 genes.

1. ATP:2-deoxy-5-hydroxymethylcytidine-5-diphosphate phosphotransferase (2DOHMC5DPT)
   2-Deoxy-5-hydroxymethylcytidine-5-diphosphate + ATP ⇌ 2-Deoxy-5-hydroxymethylcytidine-5-triphosphate + ADP  (cytosol)
   Genes: WP_000963837.1

2. Cytosine Deaminase (CSND), EC 3.5.4.1
   cytosine + H2O + H+ → Ammonium + uracil  (cytosol)
   Genes: WP_001295686.1 or I1C_RS0103375

3. Pyrimidine-Nucleoside Phosphorylase (Uracil) (PYNP2r), EC 2.4.2.2, 2.4.2.3
   phosphate + Uridine ⇌ alpha-D-Ribose 1-phosphate + uracil  (cytosol)
   Genes: I1C_RS0124100 or WP_000045177.1

4. dCTP aminohydrolase (dUMP-forming) (DCTPAH)
   dCTP + 2 H2O → dUMP + Ammonium + Diphosphate  (cytosol)
   Genes: WP_000553555.1 or I1C_RS0114630

5. 5-Nucleotidase (dUMP) (NTD1), EC 3.1.3.5, 3.1.3.89
   dUMP + H2O → Deoxyuridine + phosphate  (cytosol)
   Genes: I1C_RS0104065 or I1C_RS0117620

6. Dihydropyrimidinase (5, 6-Dihydrouracil) (DHPM1), EC 3.5.2.2
   5,6-dihydrouracil + H2O → N-carbamoyl-beta-alaninate + H+  (cytosol)
   Genes: I1C_RS0100260 or I1C_RS0126165 or I1C_RS0125710

7. Dihydropyrimidinase (Dihydrothymine) (DHPM2), EC 3.5.2.2
   5,6-dihydrothymine + H2O → 3-Ureidoisobutyrate + H+  (cytosol)
   Genes: I1C_RS0125710 or I1C_RS0126165 or I1C_RS0100260

8. DUTP Diphosphatase (DUTPDP), EC 3.6.1.-, 3.6.1.23, 3.6.1.9
   dUTP + H2O → dUMP + H+ + Diphosphate  (cytosol)
   Genes: (WP_000976070.1 or I1C_RS0122830) or (I1C_RS0119755 or WP_001305111.1 or WP_000892317.1)

9. 5-Methylcytosine aminohydrolase (MCSNAH1r), EC 3.5.4.1
   5-Methylcytosine + H2O + H+ → Ammonium + Thymine  (cytosol)
   Genes: I1C_RS0103375 or WP_001295686.1

10. Thymidine Phosphorylase (TMDPP), EC 2.4.2.2, 2.4.2.4
   phosphate + Thymidine ⇌ 2-Deoxy-D-ribose 1-phosphate + Thymine  (cytosol)
   Genes: WP_000477808.1 or I1C_RS0101520

11. 5-Nucleotidase (UMP) (NTD2), EC 3.1.3.5
   H2O + UMP → phosphate + Uridine  (cytosol)
   Genes: I1C_RS0104065

12. 5-Nucleotidase (dCMP) (NTD3), EC 3.1.3.5, 3.1.3.89
   dCMP + H2O → Deoxycytidine + phosphate  (cytosol)
   Genes: I1C_RS0104065

13. Deoxycytidine Deaminase (DCYTD), EC 3.5.4.5
   Deoxycytidine + H2O + H+ → Deoxyuridine + Ammonium  (cytosol)
   Genes: (I1C_RS0114630 or WP_000553555.1) or I1C_RS0104300

14. 5-Nucleotidase (CMP) (NTD4), EC 3.1.3.5, 3.1.3.91
   CMP + H2O → Cytidine + phosphate  (cytosol)
   Genes: I1C_RS0104065

15. Cytidine Deaminase (CYTD), EC 3.5.4.5
   Cytidine + H2O + H+ → Ammonium + Uridine  (cytosol)
   Genes: (I1C_RS0114630 or WP_000553555.1) or I1C_RS0104300

16. 5-Nucleotidase (dTMP) (NTD5), EC 3.1.3.35, 3.1.3.5, 3.1.3.89
   dTMP + H2O → phosphate + Thymidine  (cytosol)
   Genes: I1C_RS0104065

Genes: WP_000963837.1, WP_001295686.1, I1C_RS0103375, I1C_RS0114630, WP_000553555.1, I1C_RS0104300, I1C_RS0100260, I1C_RS0126165, I1C_RS0125710, WP_000976070.1, I1C_RS0122830, I1C_RS0119755, WP_001305111.1, WP_000892317.1, I1C_RS0104065, I1C_RS0117620, I1C_RS0124100, WP_000045177.1, WP_000477808.1, I1C_RS0101520